One subsystem of gapfilled_cpd00028_c0 (C-CoMP-STC/GEM-mit1002), a genome-scale metabolic model of an organism or community that the file does not name: 13 reactions and 13 genes.
The model file names no subsystems; reactions are grouped by the subsystem or pathway that their identifiers have in BiGG, VMH, KEGG or MetaCyc, so a group may be only a fragment of its pathway.

1. phosphoenolpyruvate:D-arabinose-5-phosphate C-(1-carboxyvinyl)transferase (phosphate-hydrolysing, 2-carboxy-2-oxoethyl-forming), EC 2.5.1.55, 4.1.2.16
   H2O + Phosphoenolpyruvate + D-Arabinose5-phosphate → Phosphate + 3-Deoxy-D-manno-octulosonate8-phosphate  (cytosol)
   Genes: 1456

2. 3-Deoxy-D-manno-octulosonate-8-phosphate 8-phosphohydrolase, EC 3.1.3.45
   H2O + 3-Deoxy-D-manno-octulosonate8-phosphate → Phosphate + KDO  (cytosol)
   Genes: 811

3. CTP:3-deoxy-D-manno-octulosonate cytidylyltransferase, EC 2.7.7.38
   CTP + KDO → PPi + H+ + CMP-KDO  (cytosol)
   Genes: 1851

4. CMP-3-deoxy-D-manno-oct-2-ulosonate:(KDO)-lipid IVA 3-deoxy-D-manno-oct-2-ulosonate transferase, EC 2.4.99.13
   CMP-KDO + KDO-lipid IV(A) ⇌ CMP + H+ + kdo2-lipid iva  (cytosol)
   Genes: 378

5. Endotoxin Synthesis (lauroyl transferase), EC 2.3.1.-, 2.3.1.241
   kdo2-lipid iva + Dodecanoyl-ACP → Lauroyl-KDO2-lipid IV(A) + ACP  (cytosol)
   Genes: 2781

6. CMP-3-deoxy-D-manno-oct-2-ulosonate:lipid IVA 3-deoxy-D-manno-oct-2-ulosonate transferase, EC 2.4.99.12
   CMP-KDO + Lipid IV(A) ⇌ CMP + H+ + KDO-lipid IV(A)  (cytosol)
   Genes: 378

7. ATP:(KDO)-lipid IVA 3-deoxy-alpha-D-manno-oct-2-ulopyranose 4-phosphotransferase, EC 2.7.1.166
   ATP + KDO-lipid IV(A) → ADP + H+ + 4-O-Phospho-alpha-Kdo-(2->6)-lipid IVA  (cytosol)
   Genes: 55

8. (R)-3-Hydroxytetradecanoly-[acyl-carrier-protein]:UDP-N-acetyl-glucosamine 3-O-(3-hydroxytetradecanoyl)transferase, EC 2.3.1.129
   UDP-N-acetylglucosamine + H+ + HMA → UDP-3-O-(beta-hydroxymyristoyl)-N-acetylglucosamine + ACP  (cytosol)
   Genes: 989 or 1665

9. UDP-3-O-[(3R)-3-hydroxymyristoyl]-N-acetylglucosamine amidohydrolase, EC 3.5.1.108
   H2O + UDP-3-O-(beta-hydroxymyristoyl)-N-acetylglucosamine ⇌ Acetate + UDP-3-O-(beta-hydroxymyristoyl)-D-glucosamine  (cytosol)
   Genes: 2916

10. (3R)-3-hydroxymyristoyl-[acyl-carrier protein]:UDP-3-O-[(3R)-3-hydroxymyristoyl]-alpha-D-glucosamine N-acetyltransferase, EC 2.3.1.191
   UDP-3-O-(beta-hydroxymyristoyl)-D-glucosamine + HMA → UDP-2,3-bis(3-hydroxytetradecanoyl)glucosamine + ACP  (cytosol)
   Genes: 2613

11. UDP-2,3-bis(3-hydroxytetradecanoyl)glucosamine:2,3-bis-(3-hydroxytetradecanoyl)-alpha-D-glucosaminyl-1-phosphate 2,3-bis(3-hydroxytetradecanoyl)-glucosaminyltransferase, EC 2.4.1.182
   UDP-2,3-bis(3-hydroxytetradecanoyl)glucosamine + Lipid X ⇌ UDP + Lipid A disaccharide  (cytosol)
   Genes: 990

12. ATP:2,3,2',3'-tetrakis(3-hydroxytetradecanoyl)-D-glucosaminyl-beta-D-1,6-glucosaminyl-alpha-phosphate 4-O'-phosphotransferase, EC 2.7.1.130
   ATP + Lipid A disaccharide → ADP + H+ + Lipid IV(A)  (cytosol)
   Genes: 1849

13. UDP-2,3-bis[(3R)-3-hydroxymyristoyl]-alpha-D-glucosamine 2,3-bis[(3R)-3-hydroxymyristoyl]-beta-D-glucosaminyl 1-phosphate phosphohydrolase, EC 3.6.1.54
   H2O + UDP-2,3-bis(3-hydroxytetradecanoyl)glucosamine → 2 H+ + UMP + Lipid X  (cytosol)
   Genes: 2417

Genes: 1849, 1456, 811, 990, 2613, 2916, 1851, 2781, 378, 989, 1665, 2417, 55

Subsystem: Lipopolysaccharide biosynthesis